Gut microbiome atlas model msp_0499: Chloroalkane and chloroalkene degradation
Organism: [Clostridium] sp. CAG:590 (metagenomic species pangenome msp_0499)
5 reactions.
The model file names no subsystems; reactions are grouped by the subsystem or pathway that their identifiers have in BiGG, VMH, KEGG or MetaCyc, so a group may be only a fragment of its pathway.

1. 1,2-Dichloroethane halidohydrolase (rxn03596), EC 3.8.1.5
   H2O + Dutch liquid ⇌ H+ + Cl- + 2-Chloroethanol  (cytosol)

2. trans-1,3-Dichloropropene chlorohydrolase (rxn03668), EC 3.8.1.5
   H2O + trans-1,3-Dichloropropene ⇌ H+ + Cl- + trans-3-Chloro-2-propene-1-ol  (cytosol)

3. cis-1,3-Dichloropropene chlorohydrolase (rxn03669), EC 3.8.1.5
   H2O + cis-1,3-Dichloropropene ⇌ H+ + Cl- + cis-3-Chloro-2-propene-1-ol  (cytosol)

4. cis-3-Chloro-2-propene-1-ol:NAD+ oxidoreductase (rxn14089), EC 1.1.1.1
   NAD + cis-3-Chloro-2-propene-1-ol ⇌ NADH + H+ + cis-3-Chloroallyl aldehyde  (cytosol)

5. trans-3-Chloro-2-propene-1-ol:NAD+ oxidoreductase (rxn14054), EC 1.1.1.1
   NAD + trans-3-Chloro-2-propene-1-ol ⇌ NADH + H+ + 3-Chloroallyl aldehyde  (cytosol)